One subsystem of . (ModelSEED/MicrobiomeNotebooks), a genome-scale metabolic model of [Eubacterium] siraeum DSM 15702: 12 reactions and 5 genes.
The model file names no subsystems; reactions are grouped by the subsystem or pathway that their identifiers have in BiGG, VMH, KEGG or MetaCyc, so a group may be only a fragment of its pathway.

1. ATP:pantothenate 4'-phosphotransferase, EC 2.7.1.33
   ATP + PAN => ADP + H+ + 4-phosphopantothenate  (cytosol)
   Genes: EIBLKL_11645

2. (R)-4'-Phosphopantothenate:L-cysteine ligase, EC 6.3.2.5, 6.3.2.51
   ATP + L-Cysteine + 4-phosphopantothenate => PPi + AMP + 2 H+ + (R)-4'-Phosphopantothenoyl-L-cysteine  (cytosol)

3. N-[(R)-4'-Phosphopantothenoyl]-L-cysteine carboxy-lyase, EC 4.1.1.36
   H+ + (R)-4'-Phosphopantothenoyl-L-cysteine => CO2 + Phosphopantetheine  (cytosol)

4. ATP:pantetheine-4'-phosphate adenylyltransferase, EC 2.7.7.3
   ATP + Phosphopantetheine => PPi + Dephospho-CoA  (cytosol)
   Genes: EIBLKL_04860

5. ATP:dephospho-CoA 3'-phosphotransferase, EC 2.7.1.24
   ATP + Dephospho-CoA => ADP + CoA + H+  (cytosol)
   Genes: EIBLKL_06565

6. ATP:pantothenate 4'-phosphotransferase, EC 2.7.1.33
   ATP + N-Pantothenoylcysteine => ADP + H+ + (R)-4'-Phosphopantothenoyl-L-cysteine  (cytosol)
   Genes: EIBLKL_11645

7. (R)-Pantoate:NADP+ 2-oxidoreductase, EC 1.1.1.169
   NADP + Pantoate <=> NADPH + H+ + 2-Dehydropantoate  (cytosol)
   Genes: EIBLKL_02415

8. ATP:pantothenate 4'-phosphotransferase, EC 2.7.1.33, 2.7.1.34
   ATP + Pantetheine => ADP + H+ + Phosphopantetheine  (cytosol)
   Genes: EIBLKL_11645

9. 2,3-Dihydroxy-3-methylbutanoate:NADP+ oxidoreductase (isomerizing), EC 1.1.1.86
   NADPH + H+ + ALCTT <=> NADP + 2,3-Dihydroxy-isovalerate  (cytosol)
   Genes: EIBLKL_02415 or EIBLKL_02415

10. 2,3-Dihydroxy-3-methylbutanoate hydro-lyase, EC 4.2.1.9
   2,3-Dihydroxy-isovalerate => H2O + 3-Methyl-2-oxobutanoate  (cytosol)
   Genes: EIBLKL_05650

11. 5,10-Methylenetetrahydrofolate:3-methyl-2-oxobutanoate hydroxymethyltransferase, EC 2.1.2.11
   H2O + 3-Methyl-2-oxobutanoate + 5-10-Methylenetetrahydrofolate => Tetrahydrofolate + 2-Dehydropantoate  (cytosol)

12. CoA:apo-[acyl-carrier-protein] pantetheinephosphotransferase, EC 2.7.8.-, 2.7.8.7
   CoA + apo-ACP => Adenosine 3-5-bisphosphate + ACP  (cytosol)

Genes: EIBLKL_05650, EIBLKL_06565, EIBLKL_04860, EIBLKL_11645, EIBLKL_02415

Subsystem: Pantothenate and CoA biosynthesis